Arginine and proline metabolism in [Clostridium] clostridioforme 1 (metagenomic species pangenome msp_0020)
Subsystem of Gut microbiome atlas model msp_0020, a genome-scale metabolic model of [Clostridium] clostridioforme 1 (metagenomic species pangenome msp_0020). It holds 30 reactions.
The model file names no subsystems; reactions are grouped by the subsystem or pathway that their identifiers have in BiGG, VMH, KEGG or MetaCyc, so a group may be only a fragment of its pathway.

1. L-Arginine carboxy-lyase, EC 4.1.1.19
   L-Arginine + H+ -> CO2 + Agmatine  (cytosol)

2. Agmatine amidinohydrolase, EC 3.5.3.11
   H2O + Agmatine -> Urea + Putrescine  (cytosol)

3. Acetyl-CoA:alkane-alpha,omega-diamine N-acetyltransferase, EC 2.3.1.57
   Acetyl-CoA + Putrescine -> CoA + H+ + N-Acetylputrescine  (cytosol)

4. putrescine:2-oxoglutarate aminotransferase, EC 2.6.1.29, 2.6.1.82
   2-Oxoglutarate + Putrescine <-> L-Glutamate + 4-Aminobutanal  (cytosol)

5. ATP:L-glutamate 5-phosphotransferase, EC 2.7.2.11
   ATP + L-Glutamate + H+ <-> ADP + L-Glutamyl 5-phosphate  (cytosol)

6. L-Glutamate-5-semialdehyde:NADP+ 5-oxidoreductase (phosphorylationg), EC 1.2.1.41
   NADP + Phosphate + L-Glutamate5-semialdehyde <-> NADPH + L-Glutamyl 5-phosphate  (cytosol)

7. Acetyl-CoA:L-glutamate N-acetyltransferase, EC 2.3.1.1
   Acetyl-CoA + L-Glutamate -> CoA + H+ + N-Acetyl-L-glutamate  (cytosol)

8. N2-Acetyl-L-ornithine:L-glutamate N-acetyltransferase, EC 2.3.1.35
   L-Glutamate + N-Acetylornithine <-> Ornithine + N-Acetyl-L-glutamate  (cytosol)

9. L-Ornithine carboxy-lyase, EC 4.1.1.17
   Ornithine + H+ -> CO2 + Putrescine  (cytosol)

10. Carbamoyl-phosphate:L-ornithine carbamoyltransferase, EC 2.1.3.3
   Ornithine + Carbamoylphosphate -> Phosphate + 2 H+ + Citrulline  (cytosol)

11. ATP:N-acetyl-L-glutamate 5-phosphotransferase, EC 2.7.2.8
   ATP + H+ + N-Acetyl-L-glutamate <-> ADP + n-acetylglutamyl-phosphate  (cytosol)

12. N-Acetyl-L-glutamate-5-semialdehyde:NADP+ 5-oxidoreductase, EC 1.2.1.38
   NADP + Phosphate + 2-Acetamido-5-oxopentanoate <-> NADPH + n-acetylglutamyl-phosphate  (cytosol)

13. N2-Acetyl-L-ornithine:2-oxoglutarate aminotransferase, EC 2.6.1.11
   2-Oxoglutarate + N-Acetylornithine <-> L-Glutamate + 2-Acetamido-5-oxopentanoate  (cytosol)

14. 4-Aminobutyraldehyde:NAD+ oxidoreductase, EC 1.2.1.3
   H2O + NADP + 4-Aminobutanal -> NADPH + 2 H+ + GABA  (cytosol)

15. L-Histidine:4-aminobutanoate ligase (AMP-forming), EC 6.3.2.11
   ATP + L-Histidine + GABA -> PPi + AMP + Homocarnosine  (cytosol)

16. 4-aminobutanal:NAD+ 1-oxidoreductase, EC 1.2.1.19, 1.2.1.3
   H2O + NAD + 4-Aminobutanal -> NADH + 2 H+ + GABA  (cytosol)

17. Agmatine iminohydrolase, EC 3.5.3.12
   H2O + Agmatine -> NH3 + N-Carbamoylputrescine  (cytosol)

18. N2-Acetyl-L-ornithine amidohydrolase, EC 3.5.1.14, 3.5.1.16
   H2O + N-Acetylornithine -> Acetate + Ornithine  (cytosol)

19. L-Proline:NAD+ 5-oxidoreductase, EC 1.5.1.2
   NAD + L-Proline <-> NADH + H+ + 1-Pyrroline-5-carboxylate  (cytosol)

20. L-Proline:NADP+ 5-oxidoreductase, EC 1.5.1.2
   NADP + L-Proline <-> NADPH + H+ + 1-Pyrroline-5-carboxylate  (cytosol)

21. Creatinine amidohydrolase, EC 3.5.2.10
   H2O + Creatinine -> Creatine  (cytosol)

22. 4-Guanidinobutanamide amidohydrolase, EC 3.5.1.4
   H2O + 4-Guanidinobutanamide -> NH3 + 4-Guanidinobutanoate  (cytosol)

23. N-Methylimidazolidine-2,4-dione amidohydrolase (ATP-hydrolysing), EC 3.5.2.14
   2 H2O + ATP + N-Methylhydantoin -> ADP + Phosphate + 2 H+ + N-Carbamoylsarcosine  (cytosol)

24. trans-4-Hydroxy-L-proline:NAD+ 5-oxidoreductase, EC 1.5.1.2, 1.5.1.12
   NAD + trans-4-Hydroxy-L-proline <-> NADH + H+ + 3-Hydroxy-L-1-pyrroline-5-carboxylate  (cytosol)

25. trans-4-Hydroxy-L-proline:NADP+ 5-oxidoreductase, EC 1.5.1.2, 1.5.1.12
   NADP + trans-4-Hydroxy-L-proline <-> NADPH + H+ + 3-Hydroxy-L-1-pyrroline-5-carboxylate  (cytosol)

26. N4-Acetylaminobutanal:NAD+ oxidoreductase, EC 1.2.1.3
   H2O + NAD + N4-Acetylaminobutanal -> NADH + 2 H+ + 4-Acetamidobutanoate  (cytosol)

27. D-Aspartate:2-oxoglutarate aminotransferase, EC 2.6.1.21
   D-Aspartate + 4-Hydroxy-2-oxoglutarate <-> Oxaloacetate + 4-Hydroxy-L-glutamate  (cytosol)

28. carbamoyl-phosphate:N2-acetyl-L-ornithine carbamoyltransferase, EC 2.1.3.9
   Carbamoylphosphate + N-Acetylornithine -> Phosphate + 2 H+ + N-Acetyl-L-citrulline  (cytosol)

29. rxn05124, EC 1.4.3.-
   H2O + O2 + gamma-L-Glutamylputrescine -> NH3 + H2O2 + gamma-glutamyl-gamma-butyraldehyde  (cytosol)

30. carbamoyl-phosphate:N2-succinyl-L-ornithine carbamoyltransferase, EC 2.1.3.11
   Carbamoylphosphate + N2-Succinyl-L-ornithine <-> Phosphate + N-Succinyl-L-citrulline  (cytosol)